Fatty acid biosynthesis - Paraburkholderia sp. DD10
KEGG pathway padd00061
Organism: Paraburkholderia sp. DD10 (Prokaryotes > Bacteria > Betaproteobacteria > Paraburkholderia)
Projected from a reference pathway through KEGG orthologs, so not all of it need apply to this organism.
Only part of this genome's gene assignments is listed here.
Class: Metabolism > Lipid metabolism

Reactions:
  But-2-enoyl-[acyl-carrier protein] <=> Butyryl-[acp]. Butyryl-[acp] + NAD+ <=> But-2-enoyl-[acyl-carrier protein] + NADH + H+ (R04429, EC 1.3.1.9). Catalysed by enoyl-[acyl-carrier protein] reductase I: fabI (ACOCG7_18805).
  But-2-enoyl-[acyl-carrier protein] <=> Butyryl-[acp]. Butyryl-[acp] + NADP+ <=> But-2-enoyl-[acyl-carrier protein] + NADPH + H+ (R04430, EC 1.3.1.10). Catalysed by enoyl-[acyl-carrier protein] reductase I: fabI.
  trans-Hex-2-enoyl-[acp] <=> Hexanoyl-[acp]. Hexanoyl-[acp] + NAD+ <=> trans-Hex-2-enoyl-[acp] + NADH + H+ (R04955, EC 1.3.1.9). Catalysed by enoyl-[acyl-carrier protein] reductase I: fabI.
  trans-Hex-2-enoyl-[acp] <=> Hexanoyl-[acp]. Hexanoyl-[acp] + NADP+ <=> trans-Hex-2-enoyl-[acp] + NADPH + H+ (R04956, EC 1.3.1.10). Catalysed by enoyl-[acyl-carrier protein] reductase I: fabI.
  trans-Oct-2-enoyl-[acp] <=> Octanoyl-[acp]. Octanoyl-[acp] + NAD+ <=> trans-Oct-2-enoyl-[acp] + NADH + H+ (R04958, EC 1.3.1.9). Catalysed by enoyl-[acyl-carrier protein] reductase I: fabI.
  trans-Oct-2-enoyl-[acp] <=> Octanoyl-[acp]. Octanoyl-[acp] + NADP+ <=> trans-Oct-2-enoyl-[acp] + NADPH + H+ (R04959, EC 1.3.1.10). Catalysed by enoyl-[acyl-carrier protein] reductase I: fabI.
  trans-Dec-2-enoyl-[acp] <=> Decanoyl-[acp]. Decanoyl-[acp] + NAD+ <=> trans-Dec-2-enoyl-[acp] + NADH + H+ (R04961, EC 1.3.1.9). Catalysed by enoyl-[acyl-carrier protein] reductase I: fabI.
  trans-Dec-2-enoyl-[acp] <=> Decanoyl-[acp]. Decanoyl-[acp] + NADP+ <=> trans-Dec-2-enoyl-[acp] + NADPH + H+ (R04962, EC 1.3.1.10). Catalysed by enoyl-[acyl-carrier protein] reductase I: fabI.
  trans-Dodec-2-enoyl-[acp] <=> Dodecanoyl-[acyl-carrier protein]. Dodecanoyl-[acyl-carrier protein] + NAD+ <=> trans-Dodec-2-enoyl-[acp] + NADH + H+ (R04724, EC 1.3.1.9). Catalysed by enoyl-[acyl-carrier protein] reductase I: fabI.
  trans-Dodec-2-enoyl-[acp] <=> Dodecanoyl-[acyl-carrier protein]. Dodecanoyl-[acyl-carrier protein] + NADP+ <=> trans-Dodec-2-enoyl-[acp] + NADPH + H+ (R04725, EC 1.3.1.10). Catalysed by enoyl-[acyl-carrier protein] reductase I: fabI.
  trans-Tetradec-2-enoyl-[acp] <=> Tetradecanoyl-[acp]. Tetradecanoyl-[acp] + NAD+ <=> trans-Tetradec-2-enoyl-[acp] + NADH + H+ (R04966, EC 1.3.1.9). Catalysed by enoyl-[acyl-carrier protein] reductase I: fabI.
  trans-Tetradec-2-enoyl-[acp] <=> Tetradecanoyl-[acp]. Tetradecanoyl-[acp] + NADP+ <=> trans-Tetradec-2-enoyl-[acp] + NADPH + H+ (R04967, EC 1.3.1.10). Catalysed by enoyl-[acyl-carrier protein] reductase I: fabI.
  trans-Hexadec-2-enoyl-[acp] <=> Hexadecanoyl-[acp]. Hexadecanoyl-[acp] + NAD+ <=> trans-Hexadec-2-enoyl-[acp] + NADH + H+ (R04969, EC 1.3.1.9). Catalysed by enoyl-[acyl-carrier protein] reductase I: fabI.
  trans-Hexadec-2-enoyl-[acp] <=> Hexadecanoyl-[acp]. Hexadecanoyl-[acp] + NADP+ <=> trans-Hexadec-2-enoyl-[acp] + NADPH + H+ (R04970, EC 1.3.1.10). Catalysed by enoyl-[acyl-carrier protein] reductase I: fabI.
  Acetyl-CoA <=> Malonyl-CoA. ATP + Acetyl-CoA + HCO3- <=> ADP + Orthophosphate + Malonyl-CoA (R00742, EC 6.4.1.2). Catalysed by acetyl-CoA carboxylase, biotin carboxylase subunit: accC (ACOCG7_28225); acetyl-CoA carboxylase carboxyl transferase subunit beta: accD (ACOCG7_14790).
  trans-2,3-Dehydroacyl-[acyl-carrier protein] <=> Acyl-[acyl-carrier protein]. Acyl-[acyl-carrier protein] + NAD+ <=> trans-2,3-Dehydroacyl-[acyl-carrier protein] + NADH + H+ (R01403, EC 1.3.1.9). Catalysed by enoyl-[acyl-carrier protein] reductase I: fabI.
  trans-2,3-Dehydroacyl-[acyl-carrier protein] <=> Acyl-[acyl-carrier protein]. Acyl-[acyl-carrier protein] + NADP+ <=> trans-2,3-Dehydroacyl-[acyl-carrier protein] + NADPH + H+ (R01404, EC 1.3.1.10). Catalysed by enoyl-[acyl-carrier protein] reductase I: fabI.
  (2E)-Octadecenoyl-[acp] <=> Octadecanoyl-[acyl-carrier protein]. (2E)-Octadecenoyl-[acp] + NADH + H+ <=> Octadecanoyl-[acyl-carrier protein] + NAD+ (R07765, EC 1.3.1.9). Catalysed by enoyl-[acyl-carrier protein] reductase I: fabI.
